Cardiolipin Biosynthesis CL(22:5(4Z,7Z,10Z,13Z,16Z)/16:1(9Z)/22:5(4Z,7Z,10Z,13Z,16Z)/18:1(9Z)) (SMP0029848, PW030725)

Organism: Homo sapiens
Category: Metabolic

Description
Cardiolipin (CL) is an important component of the inner mitochondrial membrane where it constitutes about 20% of the total lipid composition. It is essential for the optimal function of numerous enzymes that are involved in mitochondrial energy metabolism. (Wikipedia) Cardiolipin biosynthesis occurs mainly in the mitochondria, but there also exists an alternative synthesis route for CDP-diacylglycerol that takes place in the endoplasmic reticulum. This second route may supplement this pathway. All membrane-localized enzymes are coloured dark green in the image. First, dihydroxyacetone phosphate (or glycerone phosphate) from glycolysis is used by the cytosolic enzyme glycerol-3-phosphate dehydrogenase [NAD(+)] to synthesize sn-glycerol 3-phosphate. Second, the mitochondrial outer membrane enzyme glycerol-3-phosphate acyltransferase esterifies an acyl-group to the sn-1 position of sn-glycerol 3-phosphate to form 1-acyl-sn-glycerol 3-phosphate (lysophosphatidic acid or LPA). Third, the enzyme 1-acyl-sn-glycerol-3-phosphate acyltransferase converts LPA into phosphatidic acid (PA or 1,2-diacyl-sn-glycerol 3-phosphate) by esterifying an acyl-group to the sn-2 position of the glycerol backbone. PA is then transferred to the inner mitochondrial membrane to continue cardiolipin synthesis. Fourth, magnesium-dependent phosphatidate cytidylyltransferase catalyzes the conversion of PA into CDP-diacylglycerol. Fifth, CDP-diacylglycerol--glycerol-3-phosphate 3-phosphatidyltransferase synthesizes phosphatidylglycerophosphate (PGP). Sixth, phosphatidylglycerophosphatase and protein-tyrosine phosphatase dephosphorylates PGP to form phosphatidylglycerol (PG). Last, cardiolipin synthase catalyzes the synthesis of cardiolipin by transferring a phosphatidyl group from a second CDP-diacylglycerol to PG. It requires a divalent metal cation cofactor.

Proteins
Phosphatidate cytidylyltransferase 2 (CDS2, O95674); Cardiolipin synthase (CRLS1, Q9UJA2); CDP-diacylglycerol--glycerol-3-phosphate 3-phosphatidyltransferase, mitochondrial (PGS1, Q32NB8); Glycerol-3-phosphate acyltransferase 1, mitochondrial (GPAM, Q9HCL2); Glycerol-3-phosphate dehydrogenase [NAD(+)], cytoplasmic (GPD1, P21695); Phosphatidylglycerophosphatase and protein-tyrosine phosphatase 1 (PTPMT1, Q8WUK0); 1-acyl-sn-glycerol-3-phosphate acyltransferase epsilon (AGPAT5, Q9NUQ2)

Metabolites
CDP-DG(22:5(4Z,7Z,10Z,13Z,16Z)/16:1(9Z)); CDP-DG(22:5(4Z,7Z,10Z,13Z,16Z)/18:1(9Z)); CL(22:5(4Z,7Z,10Z,13Z,16Z)/16:1(9Z)/22:5(4Z,7Z,10Z,13Z,16Z)/18:1(9Z)); Coenzyme A; Cytidine monophosphate; Cytidine triphosphate; Dihydroxyacetone phosphate; Glycerol 3-phosphate; Hydrogen Ion; LPA(22:5(4Z,7Z,10Z,13Z,16Z)/0:0); NAD; NADH; Osbondoyl-CoA; PA(22:5(4Z,7Z,10Z,13Z,16Z)/16:1(9Z)); PG(22:5(4Z,7Z,10Z,13Z,16Z)/16:1(9Z)); PGP(22:5(4Z,7Z,10Z,13Z,16Z)/16:1(9Z)); Palmitoleyl-CoA; Phosphate; Pyrophosphate; Water

Reactions and transport
1. NADH + Dihydroxyacetone phosphate + Hydrogen Ion => NAD + Glycerol 3-phosphate; catalysed by Glycerol-3-phosphate dehydrogenase [NAD(+)], cytoplasmic (GPD1)
2. Osbondoyl-CoA + Glycerol 3-phosphate => Coenzyme A + LPA(22:5(4Z,7Z,10Z,13Z,16Z)/0:0); catalysed by Glycerol-3-phosphate acyltransferase 1, mitochondrial (GPAM)
3. LPA(22:5(4Z,7Z,10Z,13Z,16Z)/0:0) + Palmitoleyl-CoA => Coenzyme A + PA(22:5(4Z,7Z,10Z,13Z,16Z)/16:1(9Z)); catalysed by 1-acyl-sn-glycerol-3-phosphate acyltransferase epsilon (AGPAT5)
4. Cytidine triphosphate + PA(22:5(4Z,7Z,10Z,13Z,16Z)/16:1(9Z)) => CDP-DG(22:5(4Z,7Z,10Z,13Z,16Z)/16:1(9Z)) + Pyrophosphate; catalysed by Phosphatidate cytidylyltransferase 2 (CDS2); EC 2.7.7.41
5. CDP-DG(22:5(4Z,7Z,10Z,13Z,16Z)/16:1(9Z)) + Glycerol 3-phosphate => Cytidine monophosphate + PGP(22:5(4Z,7Z,10Z,13Z,16Z)/16:1(9Z)); catalysed by CDP-diacylglycerol--glycerol-3-phosphate 3-phosphatidyltransferase, mitochondrial (PGS1); EC 2.7.8.5
6. Water + PGP(22:5(4Z,7Z,10Z,13Z,16Z)/16:1(9Z)) => PG(22:5(4Z,7Z,10Z,13Z,16Z)/16:1(9Z)) + Phosphate; catalysed by Phosphatidylglycerophosphatase and protein-tyrosine phosphatase 1 (PTPMT1)
7. CDP-DG(22:5(4Z,7Z,10Z,13Z,16Z)/18:1(9Z)) + PG(22:5(4Z,7Z,10Z,13Z,16Z)/16:1(9Z)) => Cytidine monophosphate + CL(22:5(4Z,7Z,10Z,13Z,16Z)/16:1(9Z)/22:5(4Z,7Z,10Z,13Z,16Z)/18:1(9Z)); catalysed by Cardiolipin synthase (CRLS1)

Linked pathways
Glycolysis via Dihydroxyacetone phosphate

References
PMID 16678169, PMID 21173190, PMID 22409430, PMID 18238778, PMID 16460752, PMID 24549054, PMID 7772607, PMID 14702039, PMID 17974005